De Novo Triacylglycerol Biosynthesis TG(a-21:0/i-18:0/10:0) (PW148239)

Organism: Mus musculus
Category: Metabolic
Propagated by homology from PW039465

Description:
A triglyceride (TG, triacylglycerol, TAG, or triacylglyceride) is an ester derived from glycerol and three fatty acids. Triglycerides are the main constituents of body fat in humans and other animals, as well as vegetable fat. They are also present in the blood to enable the bidirectional transference of adipose fat and blood glucose from the liver, and are a major component of human skin oils. (Wikipedia) De novo biosynthesis of triglycerides is also known as the phosphatidic acid pathway, and it is mainly associated with the liver and adipose tissue. All membrane-localized enzymes are coloured dark green in the image. First, dihydroxyacetone phosphate (or glycerone phosphate) from glycolysis is used by the cytosolic enzyme glycerol-3-phosphate dehydrogenase [NAD(+)] to synthesize sn-glycerol 3-phosphate. Second, the mitochondrial outer membrane enzyme glycerol-3-phosphate acyltransferase esterifies an acyl-group to the sn-1 position of sn-glycerol 3-phosphate to form 1-acyl-sn-glycerol 3-phosphate (lysophosphatidic acid or LPA). The next three steps are localized to the endoplasmic reticulum membrane. The enzyme 1-acyl-sn-glycerol-3-phosphate acyltransferase converts LPA into phosphatidic acid (1,2-diacyl-sn-glycerol 3-phosphate) by esterifying an acyl-group to the sn-2 position of the glycerol backbone. Next, magnesium-dependent phosphatidate phosphatase catalyzes the conversion of phosphatidic acid into diacylglycerol. Last, the enzyme diacylglycerol O-acyltransferase synthesizes triacylglycerol from diacylglycerol and a fatty acyl-CoA.

Reactions among these elements:
1. Dihydroxyacetone phosphate + NADH => Glycerol 3-phosphate + NAD; catalyst: Glycerol-3-phosphate dehydrogenase [NAD(+)], cytoplasmic (Gpd1)
2. Anteisoheneicosanoyl-CoA + Glycerol 3-phosphate => Coenzyme A + LysoPA(a-21:0/0:0); catalyst: Glycerol-3-phosphate acyltransferase (Gpam)
3. LysoPA(a-21:0/0:0) + Isooctadecanoyl-CoA => Coenzyme A + PA(a-21:0/i-18:0); catalyst: 1-Acyl-sn-glycerol-3-phosphate acyltransferase (Agpat2)
4. PA(a-21:0/i-18:0) + Water => DG(a-21:0/i-18:0/0:0) + Phosphate; catalyst: Phosphatidate phosphatase (Lpin1)
5. DG(a-21:0/i-18:0/0:0) + Decanoyl-CoA => TG(a-21:0/i-18:0/10:0) + Coenzyme A; catalyst: Diacylglycerol O-acyltransferase

Proteins:
Glycerol-3-phosphate dehydrogenase [NAD(+)], cytoplasmic (Gpd1, P13707)

Metabolites:
Anteisoheneicosanoyl-CoA; Coenzyme A; Decanoyl-CoA; DG(a-21:0/i-18:0/0:0); Dihydroxyacetone phosphate; Glycerol 3-phosphate; Hydrogen Ion; Isooctadecanoyl-CoA; LysoPA(a-21:0/0:0); NAD; NADH; PA(a-21:0/i-18:0); Phosphate; TG(a-21:0/i-18:0/10:0); Water